YL31 (AGStecher/OMM12-Resource): D-galactose degradation IV
Organism: Flavonifractor plautii
26 reactions and 2 genes.

reaction | equation | compartment | EC | gene rule | PMID
Glycerol:NAD+ oxidoreductase | NAD + Glycerol <-> H+ + NADH + D-Glyceraldehyde | cytosol | 1.1.1.1 | QQR04639_1 or QQR05136_1 | -
Glycerol:NADP+ oxidoreductase | NADP + Glycerol <-> H+ + NADPH + D-Glyceraldehyde | cytosol | 1.1.1.2 | QQR04639_1 | -
Xylitol:NADP+ oxidoreductase | NADP + Xylitol <-> H+ + NADPH + Xylose | cytosol | 1.1.1.21, 1.1.1.139 | QQR04639_1 | -
L-Arabitol:NAD+ 1-oxidoreductase | NAD + L-Lyxitol <-> H+ + NADH + L-Arabinose | cytosol | 1.1.1.21, 1.1.1.139 | QQR04639_1 | -
L-Arabitol:NADP+ 1-oxidoreductase | NADP + L-Lyxitol <-> H+ + NADPH + L-Arabinose | cytosol | 1.1.1.21, 1.1.1.139 | QQR04639_1 | -
D-Glucitol:NADP+ 1-oxidoreductase | NADP + Sorbitol <-> H+ + D-Glucose + NADPH | cytosol | 1.1.1.21, 1.1.1.139 | QQR04639_1 | -
Propane-1,2-diol:NAD+ 1-oxidoreductase | NADP + 1,2-Propanediol <-> H+ + NADPH + Lactaldehyde | cytosol | 1.1.1.21, 1.1.1.139 | QQR04639_1 | -
Lactaldehyde:NAD+ 1-oxidoreductase | NAD + Lactaldehyde <-> H+ + NADH + 2-Oxopropanal | cytosol | 1.1.1.21, 1.1.1.139 | QQR04639_1 | -
(R)-Lactaldehyde:NAD+ oxidoreductase | NAD + D-Lactaldehyde <-> H+ + NADH + 2-Oxopropanal | cytosol | 1.1.1.21, 1.1.1.139 | QQR04639_1 | -
Lactaldehyde:NAD+ 1-oxidoreductase | NAD + L-Lactaldehyde <-> H+ + NADH + 2-Oxopropanal | cytosol | 1.1.1.21, 1.1.1.139 | QQR04639_1 | -
Alditol:NAD+ 1-oxidoreductase | NAD + Alditol <-> H+ + NADH + Aldose | cytosol | 1.1.1.21, 1.1.1.139 | QQR04639_1 | -
Alditol:NADP+ 1-oxidoreductase | NADP + Alditol <-> H+ + NADPH + Aldose | cytosol | 1.1.1.21, 1.1.1.139 | QQR04639_1 | -
galactitol:NAD+ 1-oxidoreductase | H+ + NADH + Galactose <-> NAD + Dulcose | cytosol | 1.1.1.21, 1.1.1.139 | QQR04639_1 | -
galactitol:NADP+ 1-oxidoreductase | H+ + NADPH + Galactose <-> NADP + Dulcose | cytosol | 1.1.1.21, 1.1.1.139 | QQR04639_1 | -
galactitol:NAD+ 1-oxidoreductase | H+ + NADH + beta D-Galactose <-> NAD + Dulcose | cytosol | 1.1.1.21, 1.1.1.139 | QQR04639_1 | -
galactitol:NAD+ 1-oxidoreductase | H+ + NADH + alpha-D-Galactose <-> NAD + Dulcose | cytosol | 1.1.1.21, 1.1.1.139 | QQR04639_1 | -
galactitol:NADP+ 1-oxidoreductase | H+ + NADPH + beta D-Galactose <-> NADP + Dulcose | cytosol | 1.1.1.21, 1.1.1.139 | QQR04639_1 | -
galactitol:NADP+ 1-oxidoreductase | H+ + NADPH + alpha-D-Galactose <-> NADP + Dulcose | cytosol | 1.1.1.21, 1.1.1.139 | QQR04639_1 | -
xylitol:NADP+ oxidoreductase | NADP + Xylitol <-> H+ + NADPH + alpha-D-Xylose | cytosol | 1.1.1.21, 1.1.1.139 | QQR04639_1 | -
xylitol:NADP+ oxidoreductase | NADP + Xylitol <-> H+ + NADPH + beta-D-Xylose | cytosol | 1.1.1.21, 1.1.1.139 | QQR04639_1 | -
L-Arabitol:NAD+ 1-oxidoreductase | NAD + L-Lyxitol <-> H+ + NADH + beta-L-Arabinose | cytosol | 1.1.1.21, 1.1.1.139 | QQR04639_1 | -
L-Arabitol:NADP+ 1-oxidoreductase | NADP + L-Lyxitol <-> H+ + NADPH + beta-L-Arabinose | cytosol | 1.1.1.21, 1.1.1.139 | QQR04639_1 | -
L-Arabitol:NAD+ 1-oxidoreductase | NAD + L-Lyxitol <-> H+ + NADH + alpha-L-Arabinose | cytosol | 1.1.1.21, 1.1.1.139 | QQR04639_1 | -
L-Arabitol:NADP+ 1-oxidoreductase | NADP + L-Lyxitol <-> H+ + NADPH + alpha-L-Arabinose | cytosol | 1.1.1.21, 1.1.1.139 | QQR04639_1 | -
Propane-1,2-diol:NAD+ 1-oxidoreductase | NADP + (2S)-propane-1,2-diol <-> H+ + NADPH + L-Lactaldehyde | cytosol | 1.1.1.21, 1.1.1.139 | QQR04639_1 | -
Propane-1,2-diol:NAD+ 1-oxidoreductase | NADP + (R)-1,2-Propanediol <-> H+ + NADPH + D-Lactaldehyde | cytosol | 1.1.1.21, 1.1.1.139 | QQR04639_1 | -